Phenylalanine, tyrosine and tryptophan biosynthesis in Homo sapiens
Subsystem of blankName (saracardoso/Metabolic_Models), a genome-scale metabolic model of Homo sapiens. It holds 106 reactions and 109 genes.

1. MAR03940, EC 1.14.16.1
   O2 + phenylalanine + tetrahydrobiopterin => dihydrobiopterin + H2O + tyrosine  (cytosol)
   Genes: PAH
   Evidence: PMID 3298976, 4074362
   KEGG R01795; MetaNetX MNXR102632, MNXR107174 Closed in the default model.

2. MAR06728, EC 1.14.16.2
   O2 + tetrahydrobiopterin + tyrosine => dihydrobiopterin + H2O + L-dopa  (cytosol)
   Genes: TH
   KEGG R01815; MetaNetX MNXR107188 Closed in the default model.

3. MAR06730, EC 2.1.1.6
   L-dopa + SAM => 3-O-methyldopa + H+ + SAH  (cytosol)
   Genes: COMT or LRRC51 or TOMT
   Evidence: PMID 12075857
   MetaNetX MNXR103612 Closed in the default model.

4. MAR06731, EC 4.1.1.28
   H+ + L-dopa => CO2 + dopamine  (cytosol)
   Genes: DDC
   Rhea 12273, 12272; KEGG R02080; MetaNetX MNXR107302 Closed in the default model.

5. MAR06734
   H2O + salsolinol <=> acetaldehyde + dopamine  (cytosol)
   Evidence: PMID 8891913, 10556560, 8891913, 10556560, 8891913, 10556560
   MetaNetX MNXR103573

6. MAR06765
   3-methoxytyramine + acetaldehyde => H2O + N-methylsalsolinol  (cytosol)
   Evidence: PMID 8891913, 10556560, 8891913, 8891913, 10556560, 10556560
   MetaNetX MNXR103579 Closed in the default model.

7. MAR06741, EC 1.14.17.1
   ascorbate + dopamine + O2 => dehydroascorbic acid + H2O + noradrenaline  (cytosol)
   Genes: DBH
   KEGG R02535; MetaNetX MNXR97750 Closed in the default model.

8. MAR06742
   4,6,7-trihydroxy-1,2,3,4-tetrahydroisoquinoline + H2O <=> formaldehyde + noradrenaline  (cytosol)
   Evidence: PMID 8891913
   MetaNetX MNXR103619

9. MAR06743, EC 2.1.1.28
   noradrenaline + SAM => adrenaline + H+ + SAH  (cytosol)
   Genes: PNMT
   KEGG R02533; MetaNetX MNXR107565

10. MAR06745, EC 1.4.3.4
   adrenaline + H2O + O2 => 3,4-dihydroxymandelaldehyde + H2O2 + methylamine  (cytosol)
   Genes: MAOB or MAOA
   KEGG R02919; MetaNetX MNXR107825

11. MAR06753, EC 1.2.1.5
   3,4-dihydroxymandelaldehyde + H2O + NAD+ => 3,4-dihydroxymandelate + 2 H+ + NADH  (cytosol)
   Genes: ALDH3B1 or ALDH3A1 or ALDH3B2 or ALDH1A3
   Evidence: PMID 10424772, 11958479, 3466164
   KEGG R04882; MetaNetX MNXR109188, MNXR94840 Closed in the default model.

12. MAR06755, EC 2.1.1.6
   3,4-dihydroxymandelate + SAM <=> H+ + SAH + vanillylmandelate  (cytosol)
   Genes: COMT or LRRC51 or TOMT
   KEGG R04887; MetaNetX MNXR109193

13. MAR06754, EC 1.2.1.5
   3,4-dihydroxymandelaldehyde + H2O + NADP+ => 3,4-dihydroxymandelate + 2 H+ + NADPH  (cytosol)
   Genes: ALDH3B1 or ALDH3A1 or ALDH3B2 or ALDH1A3
   Evidence: PMID 11790142, 12604221
   KEGG R04883; MetaNetX MNXR109189, MNXR94841

14. MAR06756, EC 1.1.1.1
   3,4-dihydroxymandelaldehyde + H+ + NADH <=> 3,4-dihydroxyphenylethyleneglycol + NAD+  (cytosol)
   Genes: ADHFE1 or ADH6 or ADH1A or ADH7 or ADH1B or ADH5 or ADH4 or ADH1C
   Rhea 31150, 31147; KEGG R04880; MetaNetX MNXR94833

15. MAR06746, EC 2.1.1.6
   adrenaline + SAM => H+ + L-metanephrine + SAH  (cytosol)
   Genes: COMT or LRRC51 or TOMT
   KEGG R02920; MetaNetX MNXR107826

16. MAR06747, EC 1.4.3.4
   H2O + L-metanephrine + O2 => 3-methoxy-4-hydroxyphenylglycolaldehyde + H2O2 + methylamine  (cytosol)
   Genes: MAOB or MAOA
   KEGG R04894; MetaNetX MNXR109199 Closed in the default model.

17. MAR06748, EC 1.2.1.5
   3-methoxy-4-hydroxyphenylglycolaldehyde + H2O + NAD+ => 2 H+ + NADH + vanillylmandelate  (cytosol)
   Genes: ALDH3B1 or ALDH3A1 or ALDH3B2 or ALDH1A3
   Evidence: PMID 17379813, 18621017
   KEGG R04891; MetaNetX MNXR109196, MNXR94928 Closed in the default model.

18. MAR06749, EC 1.2.1.5
   3-methoxy-4-hydroxyphenylglycolaldehyde + H2O + NADP+ => 2 H+ + NADPH + vanillylmandelate  (cytosol)
   Genes: ALDH3B1 or ALDH3A1 or ALDH3B2 or ALDH1A3
   Evidence: PMID 17379813, 18621017
   KEGG R04892; MetaNetX MNXR109197, MNXR94929 Closed in the default model.

19. MAR06750, EC 2.1.1.6
   noradrenaline + SAM => H+ + normetanephrine + SAH  (cytosol)
   Genes: COMT or LRRC51 or TOMT
   KEGG R02534; MetaNetX MNXR104267

20. MAR06751, EC 1.4.3.4
   H2O + normetanephrine + O2 => 3-methoxy-4-hydroxyphenylglycolaldehyde + H+ + H2O2 + NH3  (cytosol)
   Genes: MAOB or MAOA
   KEGG R04893; MetaNetX MNXR101405, MNXR109198 Closed in the default model.

21. MAR06752, EC 1.4.3.4
   H2O + noradrenaline + O2 => 3,4-dihydroxymandelaldehyde + H+ + H2O2 + NH3  (cytosol)
   Genes: MAOB or MAOA
   KEGG R02532; MetaNetX MNXR94988

22. MAR06758, EC 1.4.3.4, 1.4.3.6, 1.4.3.21, 1.4.3.22
   dopamine + H2O + O2 => 3,4-dihydroxyphenylacetaldehyde + H+ + H2O2 + NH3  (cytosol)
   Genes: AOC1 or MAOB or AOC3 or AOC2 or MAOA
   KEGG R04300; MetaNetX MNXR94989

23. MAR06760, EC 1.2.1.5
   3,4-dihydroxyphenylacetaldehyde + H2O + NAD+ => 3,4-dihydroxyphenylacetate + 2 H+ + NADH  (cytosol)
   Genes: ALDH3B1 or ALDH3A1 or ALDH3B2 or ALDH1A3
   KEGG R03300; MetaNetX MNXR94831 Closed in the default model.

24. MAR06762, EC 2.1.1.6
   3,4-dihydroxyphenylacetate + SAM => H+ + homovanillate + SAH  (cytosol)
   Genes: COMT or LRRC51 or TOMT
   KEGG R03304; MetaNetX MNXR108084

25. MAR06761, EC 1.2.1.5
   3,4-dihydroxyphenylacetaldehyde + H2O + NADP+ => 3,4-dihydroxyphenylacetate + 2 H+ + NADPH  (cytosol)
   Genes: ALDH3B1 or ALDH3A1 or ALDH3B2 or ALDH1A3
   KEGG R03302; MetaNetX MNXR94839

26. MAR06763, EC 2.1.1.6
   dopamine + SAM => 3-methoxytyramine + H+ + SAH  (cytosol)
   Genes: COMT or LRRC51 or TOMT
   KEGG R04301; MetaNetX MNXR97752

27. MAR06764, EC 1.4.3.4
   3-methoxytyramine + H2O + O2 => 3-methoxy-4-hydroxyphenylacetaldehyde + H+ + H2O2 + NH3  (cytosol)
   Genes: MAOB or MAOA
   KEGG R04890; MetaNetX MNXR94931 Closed in the default model.

28. MAR06766, EC 1.2.1.5
   3-methoxy-4-hydroxyphenylacetaldehyde + H2O + NAD+ => 2 H+ + homovanillate + NADH  (cytosol)
   Genes: ALDH3B1 or ALDH3A1 or ALDH3B2 or ALDH1A3
   Evidence: PMID 17379813, 18621017
   KEGG R04888; MetaNetX MNXR109194, MNXR94912 Closed in the default model.

29. MAR06767, EC 1.2.1.5
   3-methoxy-4-hydroxyphenylacetaldehyde + H2O + NADP+ => 2 H+ + homovanillate + NADPH  (cytosol)
   Genes: ALDH3B1 or ALDH3A1 or ALDH3B2 or ALDH1A3
   Evidence: PMID 1898068
   KEGG R04889; MetaNetX MNXR105380, MNXR109195 Closed in the default model.

30. MAR06808, EC 1.11.1.7
   dopamine + H2O2 => dopamine-O-quinone + 2 H2O  (cytosol)
   Genes: PRDX6 or EPX or PXDN or PXDNL or LPO
   Evidence: PMID 9164836
   MetaNetX MNXR103787 Closed in the default model.

31. MAR06813, EC 1.11.1.7, 1.11.1.8, 1.11.2.2
   dopamine-O-quinone + H2O2 => dopaminochrome + H+ + 2 H2O  (cytosol)
   Genes: MPO or TPO or PRDX6 or EPX or LPO Closed in the default model.

32. MAR06817, EC 1.6.5.5
   dopaminochrome + H+ + NADPH <=> leukoaminochrome + NADP+  (cytosol)
   Genes: CRYZ
   Evidence: PMID 9164836
   MetaNetX MNXR103695

33. MAR06729, EC 1.14.18.1
   2 H+ + O2 + tyrosine => H2O + L-dopa  (cytosol)
   Genes: TYR
   KEGG R00731; MetaNetX MNXR106657 Closed in the default model.

34. MAR06768, EC 2.6.1.1, 2.6.1.5, 2.6.1.57
   AKG + tyrosine => 4-hydroxyphenylpyruvate + glutamate  (cytosol)
   Genes: GOT1 or GOT2 or TAT
   Evidence: PMID 15865, 3207426, 4396841, 7719646, 7999802
   KEGG R00734; MetaNetX MNXR105000 Closed in the default model.

35. MAR06772, EC 1.13.11.27
   4-hydroxyphenylpyruvate + O2 => CO2 + homogentisate  (cytosol)
   Genes: HPD
   Evidence: PMID 2014797, 3037254, 4627454
   Rhea 16190, 16189; KEGG R02521; MetaNetX MNXR94843 Closed in the default model.

36. MAR06774, EC 1.13.11.5
   homogentisate + O2 => 4-maleylacetoacetate + H+  (cytosol)
   Genes: HGD
   Evidence: PMID 7705358, 9244427
   Rhea 15450, 15449; KEGG R02519; MetaNetX MNXR100628

37. MAR06776, EC 5.2.1.2
   4-maleylacetoacetate => fumarylacetoacetate  (cytosol)
   Genes: GSTZ1
   KEGG R03181; MetaNetX MNXR101325

38. MAR06778, EC 3.7.1.2
   fumarylacetoacetate + H2O => acetoacetate + fumarate + H+  (cytosol)
   Genes: FAH
   Evidence: PMID 8364576
   Rhea 10245, 10244; KEGG R01364; MetaNetX MNXR99706

39. MAR06782, EC 1.1.1.222, 1.1.1.237
   4-hydroxyphenylpyruvate + H+ + NADH => 4-hydroxyphenyllactate + NAD+  (cytosol)
   KEGG R03336; MetaNetX MNXR94842 Closed in the default model.

40. MAR06783
   4-hydroxyphenyllactate => 4-coumarate + H2O  (cytosol)
   KEGG R08766; MetaNetX MNXR104661 Closed in the default model.

41. MAR06784, EC 6.2.1.12
   4-coumarate + ATP + CoA => 4-coumaroyl-CoA + AMP + PPi  (cytosol)
   KEGG R01616; MetaNetX MNXR94998 Closed in the default model.

42. MAR06785
   4-coumaroyl-CoA + CoA + H2O + NAD+ => 4-hydroxybenzoyl-CoA + acetyl-CoA + H+ + NADH  (cytosol)
   KEGG R08767; MetaNetX MNXR95010 Closed in the default model.

43. MAR06786, EC 3.1.2.23
   4-hydroxybenzoyl-CoA + H2O => 4-hydroxybenzoate + CoA + H+  (cytosol)
   Rhea 11949, 11948; KEGG R01301; MetaNetX MNXR95011 Closed in the default model.

44. MAR04222, EC 2.6.1.7
   4-hydroxy-2-quinolinecarboxylic acid + glutamate + H2O <=> AKG + kynurenine  (cytosol)
   Genes: AADAT or KYAT3 or KYAT1
   Evidence: PMID 10756023, 10756023

45. MAR04244, EC 2.6.1.7
   3-hydroxy-L-kynurenine + AKG => 4-(2-amino-3-hydroxyphenyl)-2,4-dioxobutanoate + glutamate  (cytosol)
   Genes: AADAT or KYAT3 or KYAT1
   Evidence: PMID 1017797
   KEGG R04171; MetaNetX MNXR108708, MNXR94895 Closed in the default model.

46. MAR04245
   4-(2-amino-3-hydroxyphenyl)-2,4-dioxobutanoate => H2O + xanthurenate  (cytosol)
   Evidence: PMID 18124509, 6027578
   Rhea 65893, 65892; KEGG R03954; MetaNetX MNXR105360, MNXR108552 Closed in the default model.

47. MAR04246, EC 2.6.1.7
   3-hydroxy-L-kynurenine + AKG <=> glutamate + H2O + xanthurenate  (cytosol)
   Genes: AADAT or KYAT3 or KYAT1
   Evidence: PMID 10559215, 8908429

48. MAR06725, EC 2.6.1.1, 2.6.1.5, 2.6.1.57
   AKG + phenylalanine => glutamate + phenylpyruvate  (cytosol)
   Genes: GOT1 or GOT2 or TAT
   KEGG R00694; MetaNetX MNXR102631 Closed in the default model.

49. MAR06726, EC 1.13.11.27
   O2 + phenylpyruvate => 2-hydroxyphenylacetate + CO2  (cytosol)
   Genes: HPD
   KEGG R01372

50. MAR04224, EC 3.7.1.3
   H2O + kynurenine => alanine + anthranilate + H+  (cytosol)
   Genes: KYNU
   Evidence: PMID 12850267, 2243296, 2732805, 377059, 501446, 6027578, 6466295
   KEGG R00987; MetaNetX MNXR100946

51. MAR06720
   2 H+ + kynurenine + UDP-glucuronate => 3-hydroxykynurenine-O-beta-D-glucoside + UDP  (cytosol)

52. MAR06721, EC 3.5.4.-
   3-hydroxykynurenine-O-beta-D-glucoside + NADH => 4-(2-amino-3-hydroxyphenyl)-4-oxobutanoic acid-O-glucoside + NAD+ + NH3  (cytosol)
   Evidence: PMID 10409626
   MetaNetX MNXR103675

53. MAR06770, EC 1.4.3.2
   H2O + O2 + tyrosine => 4-hydroxyphenylpyruvate + H+ + H2O2 + NH3  (cytosol)
   Genes: IL4I1
   Evidence: PMID 15865, 3207426, 4396841, 7719646, 7999802
   KEGG R00729; MetaNetX MNXR104995 Closed in the default model.

54. MAR06787, EC 4.1.1.28
   H+ + tyrosine => CO2 + tyramine  (cytosol)
   Genes: DDC
   KEGG R00736; MetaNetX MNXR104990

55. MAR06789, EC 1.4.3.4, 1.4.3.21
   H2O + O2 + tyramine => 4-hydroxyphenylacetaldehyde + H+ + H2O2 + NH3  (cytosol)
   Genes: AOC1 or MAOB or AOC3 or AOC2 or MAOA
   KEGG R02382; MetaNetX MNXR104996

56. MAR06790, EC 1.2.1.5
   4-hydroxyphenylacetaldehyde + H2O + NAD+ => 4-hydroxyphenylacetate + 2 H+ + NADH  (cytosol)
   Genes: ALDH3B1 or ALDH3A1 or ALDH3B2 or ALDH1A3
   KEGG R02695; MetaNetX MNXR95004 Closed in the default model.

57. MAR06791, EC 1.2.1.5
   4-hydroxyphenylacetaldehyde + H2O + NADP+ => 4-hydroxyphenylacetate + 2 H+ + NADPH  (cytosol)
   Genes: ALDH3B1 or ALDH3A1 or ALDH3B2 or ALDH1A3
   KEGG R02697; MetaNetX MNXR95016

58. MAR06874, EC 1.14.18.1
   O2 + tyrosine => H2O + L-dopaquinone  (cytosol)
   Genes: TYR
   KEGG R02078; MetaNetX MNXR107301 Closed in the default model.

59. MAR06876
   2-carboxy-2,3-dihydro-5,6-dihydroxyindole + L-dopaquinone => L-dopa + L-dopachrome  (cytosol)
   Evidence: PMID 11744399
   KEGG R03672; MetaNetX MNXR108328 Closed in the default model.

60. MAR06888, EC 5.3.3.12
   L-dopachrome => 5,6-dihydroxyindole-2-carboxylate  (cytosol)
   Genes: DCT
   Rhea 13042, 13041; KEGG R03673; MetaNetX MNXR108329 Closed in the default model.

61. MAR04214, EC 1.13.11.11, 1.13.11.52
   O2 + tryptophan => L-formylkynurenine  (cytosol)
   Genes: IDO1 or TDO2 or IDO2
   Evidence: PMID 10564724, 446865, 7514170
   KEGG R00678; MetaNetX MNXR104944 Closed in the default model.

62. MAR04216, EC 3.5.1.49, 3.5.1.9
   H2O + L-formylkynurenine => formate + H+ + kynurenine  (cytosol)
   Genes: AFMID
   KEGG R01958; MetaNetX MNXR99596 Closed in the default model.

63. MAR04218, EC 3.7.1.3
   H2O + L-formylkynurenine => alanine + formylanthranilate + H+  (cytosol)
   Genes: KYNU
   Evidence: PMID 11354681, 162555, 17334708, 1772066
   KEGG R03936; MetaNetX MNXR101060, MNXR108539 Closed in the default model.

64. MAR04219, EC 3.5.1.9
   formylanthranilate + H2O => anthranilate + formate + H+  (cytosol)
   Genes: AFMID
   Evidence: PMID 4140137, 4190298
   KEGG R00988; MetaNetX MNXR105316, MNXR106774 Closed in the default model.

65. MAR04220, EC 1.14.13.9
   3-hydroxy-L-kynurenine + H2O + NADP+ => H+ + kynurenine + NADPH + O2  (cytosol)
   Genes: KMO
   Rhea 20548, 20545; KEGG R01960; MetaNetX MNXR100947 Closed in the default model.

66. MAR04225, EC 3.7.1.3
   3-hydroxy-L-kynurenine + H2O => 3-hydroxyanthranilate + alanine  (cytosol)
   Genes: KYNU
   KEGG R02668; MetaNetX MNXR100656

67. MAR04231, EC 4.1.1.45
   2-amino-3-carboxymuconate semialdehyde + H+ => 2-aminomuconate semialdehyde + CO2  (cytosol)
   Genes: ACMSD
   Evidence: PMID 12140278
   KEGG R04323; MetaNetX MNXR102410

68. MAR04232
   2-aminomuconate semialdehyde <=> H+ + H2O + picolinic acid  (cytosol)
   Evidence: PMID 9291104
   MetaNetX MNXR103449

69. MAR04233, EC 1.2.1.32
   2-aminomuconate semialdehyde + H2O + NAD+ => 2-aminomuconate + 2 H+ + NADH  (cytosol)
   KEGG R03889; MetaNetX MNXR95796 Closed in the default model.

70. MAR04235, EC 1.5.1.-
   2-aminomuconate + H2O + NADPH => 2-oxoadipate + NADP+ + NH3  (cytosol)
   KEGG R01938; MetaNetX MNXR95807 Closed in the default model.

71. MAR04242, EC 1.3.8.6
   glutaryl-CoA + H+ + ubiquinone => CO2 + crotonyl-CoA + ubiquinol  (mitochondria)
   Genes: GCDH
   Evidence: PMID 3081514
   KEGG R02487; MetaNetX MNXR100293

72. MAR04243, EC 1.3.8.6
   FAD + glutaryl-CoA + H+ => CO2 + crotonyl-CoA + FADH2  (mitochondria)
   Genes: GCDH
   KEGG R02487

73. MAR06707, EC 4.1.1.28
   H+ + tryptophan => CO2 + tryptamine  (cytosol)
   Genes: DDC
   KEGG R00685; MetaNetX MNXR101250

74. MAR06713, EC 1.4.3.4, 1.4.3.22
   H2O + O2 + tryptamine => H+ + H2O2 + indole-3-acetaldehyde + NH3  (cytosol)
   Genes: AOC1 or MAOB or MAOA
   KEGG R02173; MetaNetX MNXR104952

75. MAR06714, EC 1.2.1.3
   H2O + indole-3-acetaldehyde + NAD+ => 2 H+ + indoleacetate + NADH  (cytosol)
   Genes: ALDH3A2 or ALDH2 or ALDH1B1 or ALDH9A1 or ALDH7A1
   KEGG R02678; MetaNetX MNXR95744

76. MAR06716, EC 1.13.11.52
   5-hydroxy-L-tryptophan + O2 => 5-hydroxy-N-formylkynurenine  (cytosol)
   Genes: IDO1 or IDO2
   KEGG R02702; MetaNetX MNXR107677

77. MAR06717, EC 3.5.1.9
   5-hydroxy-N-formylkynurenine + H2O => 5-hydroxykynurenine + formate + H+  (cytosol)
   Genes: AFMID
   KEGG R04911; MetaNetX MNXR109212

78. MAR06718, EC 4.1.1.28
   5-hydroxykynurenine + H+ => 5-hydroxykynurenamine + CO2  (cytosol)
   Genes: DDC
   KEGG R04909; MetaNetX MNXR109210

79. MAR06719, EC 1.4.3.4
   5-hydroxykynurenamine + O2 => 4,6-dihydroxyquinoline + H+ + H2O2 + NH3  (cytosol)
   Genes: MAOB or MAOA
   KEGG R04908; MetaNetX MNXR109209, MNXR95086

80. MAR06736, EC 2.1.1.6
   salsolinol + SAM => H+ + N-methylsalsolinol + SAH  (cytosol)
   Genes: COMT or LRRC51 or TOMT
   Evidence: PMID 10556560, 8891913, 10556560, 8891913, 10556560, 8891913, 10556560, 8891913
   MetaNetX MNXR103578 Closed in the default model.

81. MAR06738
   H2O + salsolinol-1-carboxylate => dopamine + pyruvate  (cytosol)
   Evidence: PMID 10556560, 10556560, 8891914, 8891914, 8891914, 10556560
   MetaNetX MNXR103574 Closed in the default model.

82. MAR06740, EC 4.1.1.28
   salsolinol-1-carboxylate => 1,2-dehydrosalsolinol + CO2 + 2 H+  (cytosol)
   Genes: DDC
   Evidence: PMID 10556560, 8891913, 10556560, 8891913, 10556560, 8891913, 10556560, 8891913
   MetaNetX MNXR103576 Closed in the default model.

83. MAR06807
   6,7-dihydroxy-1,2,3,4-tetrahydroisoquinoline + H2O => dopamine + formaldehyde  (cytosol)
   Evidence: PMID 8891913
   MetaNetX MNXR103617 Closed in the default model.

84. MAR06811, EC 2.5.1.18
   5-S-glutathionyl-dopamine => dopamine-O-quinone + GSH  (cytosol)
   Genes: MGST1 or GSTO2 or GSTP1 or MGST2 or GSTT2 or GSTZ1 or GSTT2B or GSTM1 or GSTM5 or GSTM3 or MGST3 or GSTO1 or HPGDS or GSTM4 or GSTA4 or GSTA3 or GSTA5 or GSTK1 or GSTM2 or GSTA1 or GSTA2
   Evidence: PMID 9164836, 10903891
   MetaNetX MNXR103648 Closed in the default model.

85. MAR06849, EC 1.97.1.10
   3,5-diiodo-L-thyronine + NADPH <=> 3-monoiodo-L-thyronine + iodide + NADP+  (endoplasmic reticulum)
   Genes: DIO2 or DIO1

86. MAR06841, EC 1.97.1.10
   3,5-diiodo-L-thyronine + iodide + NADP+ <=> NADPH + triiodothyronine  (endoplasmic reticulum)
   Genes: DIO2 or DIO1

87. MAR06875
   2-carboxy-2,3-dihydro-5,6-dihydroxyindole + H+ => L-dopaquinone  (cytosol)
   Evidence: PMID 11744399
   KEGG R02962; MetaNetX MNXR107855 Closed in the default model.

88. MAR06877
   5-S-cysteinyldopa => cysteine + L-dopaquinone  (cytosol)
   Evidence: PMID 8931873, 8819121, 8819121, 8931873, 8819121, 8931873
   KEGG R08848; MetaNetX MNXR112341 Closed in the default model.

89. MAR06883, EC 2.5.1.18
   5-S-glutathionyl-L-dopa => GSH + L-dopaquinone  (cytosol)
   Genes: MGST1 or GSTO2 or GSTP1 or MGST2 or GSTT2 or GSTZ1 or GSTT2B or GSTM1 or GSTM5 or GSTM3 or MGST3 or GSTO1 or HPGDS or GSTM4 or GSTA4 or GSTA3 or GSTA5 or GSTK1 or GSTM2 or GSTA1 or GSTA2
   Evidence: PMID 10903891, 10903891, 10903891, 10903891
   MetaNetX MNXR103572 Closed in the default model.

90. MAR07628, EC 1.11.1.7
   O2 + phenylalanine => 2-phenylacetamide + CO2 + H2O  (cytosol)
   Genes: PRDX6 or EPX or PXDN or PXDNL or LPO
   KEGG R00690; MetaNetX MNXR106645

91. MAR07756, EC 3.5.1.4
   2-phenylacetamide + H2O => H+ + NH3 + phenylacetate  (cytosol)
   Genes: FAAH2
   KEGG R02540; MetaNetX MNXR95813

92. MAR08794
   ATP + CoA + phenylacetate => AMP + phenylacetyl-CoA + PPi  (cytosol)
   KEGG R02539; MetaNetX MNXR102315

93. MAR08795
   glutamine + phenylacetyl-CoA => CoA + phenylacetylglutamine  (cytosol)
   KEGG R02576; MetaNetX MNXR102611

94. MAR08796, EC 2.3.1.13
   glycine + phenylacetyl-CoA => CoA + H+ + phenylacetylglycine  (cytosol)
   Genes: GLYAT
   Rhea 27851, 27850; KEGG R05841; MetaNetX MNXR102612 Closed in the default model.

95. MAR08539, EC 1.14.16.1
   O2 + phenylalanine + tetrahydrobiopterin => 4alpha-hydroxytetrahydrobiopterin + tyrosine  (cytosol)
   Genes: PAH
   KEGG R07211; MetaNetX MNXR102633 Closed in the default model.

96. MAR06826, EC 1.97.1.10, 1.97.1.11
   3,3-diiodo-L-thyronine + iodide + NADP+ => NADPH + triiodothyronine  (cytosol)
   Genes: DIO3 or DIO2 or DIO1 Closed in the default model.

97. MAR06854, EC 1.97.1.10
   iodide + NADP+ + triiodothyronine <=> NADPH + thyroxine  (cytosol)
   Genes: DIO2 or DIO1
   KEGG R03734; MetaNetX MNXR108382

98. MAR06829, EC 2.8.2.-
   3,3-diiodo-L-thyronine + PAPS => 3,3-diiodo-L-thyronine-4-O-sulfate + H+ + PAP  (cytosol)
   Genes: NDST1 or UST or CHST10 or CHST8 or SULT4A1 or CHST5 or HS6ST1 or NDST4 or CHST4 or CHST7 or HS2ST1 or CHST9 or GAL3ST2 or NDST3 or NDST2 or HS6ST2 or SULT1B1 or CHST2 or GAL3ST3 or CHST6 or HS6ST3 or GAL3ST4 or SULT1C4 or SULT1C2
   Evidence: PMID 10199779, 9463486, 8767510, 11397879, 12039030
   MetaNetX MNXR103478 Closed in the default model.

99. MAR06831, EC 3.1.6.2
   3,3-diiodo-L-thyronine-4-O-sulfate + H2O => 3,3-diiodo-L-thyronine + H+ + sulfate  (cytosol)
   Genes: STS
   Evidence: PMID 8767510, 2765556, 7263841, 11861502, 3988241
   MetaNetX MNXR103477 Closed in the default model.

100. MAR06834, EC 1.97.1.10
   3,3-diiodo-L-thyronine + iodide + NADP+ => NADPH + reverse triiodthyronine  (cytosol)
   Genes: DIO2 or DIO1 Closed in the default model.

101. MAR06838, EC 2.8.2.-
   PAPS + reverse triiodthyronine => 3,5,3-triiodothyronine-4-sulfate + H+ + PAP  (cytosol)
   Genes: SULT1B1 or SULT1C2
   Evidence: PMID 10199779, 9463486, 8767510, 11397879, 12039030
   MetaNetX MNXR103478 Closed in the default model.

102. MAR06839, EC 3.1.6.2
   3,5,3-triiodothyronine-4-sulfate + H2O => H+ + reverse triiodthyronine + sulfate  (cytosol)
   Genes: STS
   Evidence: PMID 3988241, 8767510, 2765556, 7263841, 11861502 Closed in the default model.

103. MAR06844, EC 2.8.2.-
   3,5-diiodo-L-thyronine + PAPS => 3,5-diiodo-L-thyronine-4-O-sulfate + H+ + PAP  (cytosol)
   Genes: SULT1B1 or SULT1C2
   Evidence: PMID 10199779, 9463486, 8767510, 11397879, 12039030
   MetaNetX MNXR103478 Closed in the default model.

104. MAR06845, EC 3.1.6.2
   3,5-diiodo-L-thyronine-4-O-sulfate + H2O => 3,5-diiodo-L-thyronine + H+ + sulfate  (cytosol)
   Genes: STS
   Evidence: PMID 3988241, 8767510, 2765556, 7263841, 11861502 Closed in the default model.

105. MAR06850, EC 2.8.2.-
   3-monoiodo-L-thyronine + PAPS => 3-monoiodo-L-thyronine-4-O-sulfate + H+ + PAP  (cytosol)
   Genes: SULT1B1 or SULT1C2
   Evidence: PMID 10199779, 9463486, 8767510, 11397879, 12039030
   MetaNetX MNXR103478 Closed in the default model.

106. MAR06851, EC 3.1.6.2
   3-monoiodo-L-thyronine-4-O-sulfate + H2O => 3-monoiodo-L-thyronine + H+ + sulfate  (cytosol)
   Genes: STS
   Evidence: PMID 3988241, 8767510, 2765556, 7263841, 11861502
   MetaNetX MNXR103480 Closed in the default model.